One subsystem of KBase model GCF_001021935.1, a genome-scale metabolic model of Xanthomonas translucens pv. undulosa: 6 reactions and 6 genes.
The model file names no subsystems; reactions are grouped by the subsystem or pathway that their identifiers have in BiGG, VMH, KEGG or MetaCyc, so a group may be only a fragment of its pathway.

1. dTTP:alpha-D-glucose-1-phosphate thymidylyltransferase, EC 2.7.7.24
   Glucose-1-phosphate + TTP <-> PPi + dTDPglucose  (cytosol)
   Genes: FD63_RS15990

2. dTDPglucose 4,6-hydro-lyase, EC 4.2.1.46
   dTDPglucose -> H2O + dTDP-4-oxo-6-deoxy-D-glucose  (cytosol)
   Genes: FD63_RS15995

3. dTDP-4-dehydro-6-deoxy-D-glucose 3,5-epimerase, EC 5.1.3.13
   dTDP-4-oxo-6-deoxy-D-glucose <-> dTDP-4-oxo-L-rhamnose  (cytosol)
   Genes: FD63_RS15985

4. dTDP-6-deoxy-L-mannose:NADP+ 4-oxidoreductase, EC 1.1.1.133
   NADP + dTDP-rhamnose <-> NADPH + H+ + dTDP-4-oxo-L-rhamnose  (cytosol)
   Genes: FD63_RS15980

5. 1D-myo-Inositol 3-phosphate phosphohydrolase, EC 3.1.3.25
   H2O + Inositol 3-phosphate -> Phosphate + L-Inositol  (cytosol)
   Genes: FD63_RS07060

6. ATP:D-glucose 6-phosphotransferase, EC 2.7.1.1, 2.7.1.2
   ATP + D-Glucose <-> ADP + H+ + D-glucose-6-phosphate  (cytosol)
   Genes: FD63_RS08730

Subsystem: Streptomycin biosynthesis